Fatty Acid Degradation in Planomonospora sphaerica JCM 9374
Subsystem of EMBL GEMs Planomonospora sphaerica JCM 9374, a genome-scale metabolic model of Planomonospora sphaerica JCM 9374. It holds 3 reactions and 7 genes.
The model file names no subsystems; reactions are grouped by the subsystem or pathway that their identifiers have in BiGG, VMH, KEGG or MetaCyc, so a group may be only a fragment of its pathway.

1. Acyl-CoA dehydrogenase (butanoyl-CoA), EC 1.3.99.2
   Crotonoyl-CoA + H+ + Nicotinamide adenine dinucleotide - reduced → Butanoyl-CoA + Nicotinamide adenine dinucleotide  (cytosol)
   Genes: WP_068894531.1 or WP_068895655.1 or WP_068900613.1

2. Acyl-CoA dehydrogenase (hexanoyl-CoA), EC 1.3.1.44
   H+ + Trans-Hex-2-enoyl-CoA + Nicotinamide adenine dinucleotide - reduced → Hexanoyl-CoA (n-C6:0CoA) + Nicotinamide adenine dinucleotide  (cytosol)
   Genes: WP_068894531.1 or WP_068895655.1

3. Fatty acid  CoA ligase  tetradecanoate
   ATP + Coenzyme A + Tetradecanoate (n-C14:0) → AMP + Diphosphate + Tetradecanoyl-CoA (n-C14:0CoA)  (cytosol)
   Genes: WP_068898759.1 or WP_084008125.1 or WP_084008569.1 or WP_084008862.1